One subsystem of KBase model GCF_000009085.1, a genome-scale metabolic model of Campylobacter jejuni subsp. jejuni NCTC 11168 = ATCC 700819: 3 reactions and 5 genes.
The model file names no subsystems; reactions are grouped by the subsystem or pathway that their identifiers have in BiGG, VMH, KEGG or MetaCyc, so a group may be only a fragment of its pathway.

- Fumarate + 2-Demethylmenaquinol 8 ⇌ Succinate + 2-Demethylmenaquinone 8 in the cytosol. fumarate reductase (EC 1.3.99.1), encoded by (frdA [Cj0409] and sdhA [Cj0437]) or (frdA [Cj0409] and sdhA [Cj0437] and frdB [Cj0410] and sdhB [Cj0438]).
- Fumarate + Menaquinol 8 ⇌ Succinate + Menaquinone 8 in the cytosol. fumarate reductase (EC 1.3.99.1), encoded by (frdA [Cj0409] and sdhA [Cj0437]) or (frdA [Cj0409] and frdB [Cj0410] and sdhB [Cj0438] and sdhA [Cj0437]).
- L-Malate + Menaquinone 8 → Oxaloacetate + Menaquinol 8 in the cytosol. Malate dehydrogenase (menaquinone 8 as acceptor) (EC 1.1.99.16), encoded by mqo [Cj0393c].

Subsystem: Citric Acid Cycle